A KEGG organism pathway
Organism: Escherichia coli clone D i2 (Prokaryotes > Bacteria > Enterobacteria > Escherichia)
Projected from a reference pathway through KEGG orthologs, so not all of it need apply to this organism.

## Reaction sequence 1
1) Phosphatidate => CDP-diacylglycerol. CTP + Phosphatidate <=> Diphosphate + CDP-diacylglycerol (R01799, EC 2.7.7.41). Catalysed by phosphatidate cytidylyltransferase: cdsA (i02_0195), ynbB (i02_1660).
2) CDP-diacylglycerol => Phosphatidylserine. CDP-diacylglycerol + L-Serine <=> CMP + Phosphatidylserine (R01800, EC 2.7.8.8). Catalysed by CDP-diacylglycerol---serine O-phosphatidyltransferase: pssA (i02_2906).
3) Phosphatidylserine => Phosphatidylethanolamine. Phosphatidylserine <=> Phosphatidylethanolamine + CO2 (R02055, EC 4.1.1.65). Catalysed by phosphatidylserine decarboxylase: psd (i02_4755).

## Further reactions
- 1,2-Diacyl-sn-glycerol => Phosphatidate. ATP + 1,2-Diacyl-sn-glycerol <=> ADP + Phosphatidate (R02240, EC 2.7.1.107). Catalysed by diacylglycerol kinase (ATP): dgkA (i02_4598).
- Phosphatidylcholine => 1-Acyl-sn-glycero-3-phosphocholine. Phosphatidylcholine + H2O <=> 1-Acyl-sn-glycero-3-phosphocholine + Fatty acid (R01315, EC 3.1.1.4). Catalysed by phospholipase A1/A2: pldA (i02_4336).
- Phosphatidylcholine => 2-Acyl-sn-glycero-3-phosphocholine. Phosphatidylcholine + H2O <=> 2-Acyl-sn-glycero-3-phosphocholine + Fatty acid (R01316, EC 3.1.1.32). Catalysed by phospholipase A1/A2: pldA.
- sn-Glycero-3-phosphocholine => sn-Glycerol 3-phosphate + Choline. sn-Glycero-3-phosphocholine + H2O <=> Choline + sn-Glycerol 3-phosphate (R01030, EC 3.1.4.46). Catalysed by glycerophosphoryl diester phosphodiesterase: glpQ (i02_2579), ugpQ (i02_3908).
- sn-Glycerol 3-phosphate <=> Glycerone phosphate. sn-Glycerol 3-phosphate + NAD+ <=> Glycerone phosphate + NADH + H+ (R00842, EC 1.1.1.94). Catalysed by glycerol-3-phosphate dehydrogenase (NAD(P)+): gpsA (i02_4094).
- 1-Acyl-sn-glycerol 3-phosphate => Phosphatidate. Phosphatidate + CoA <=> 1-Acyl-sn-glycerol 3-phosphate + Acyl-CoA (R02241, EC 2.3.1.51). Catalysed by 1-acyl-sn-glycerol-3-phosphate acyltransferase: plsC (i02_3450).
- sn-Glycerol 3-phosphate <=> Glycerone phosphate. sn-Glycerol 3-phosphate + NADP+ <=> Glycerone phosphate + NADPH + H+ (R00844, EC 1.1.1.94). Catalysed by glycerol-3-phosphate dehydrogenase (NAD(P)+): gpsA.
- sn-Glycerol 3-phosphate <=> Glycerone phosphate. sn-Glycerol 3-phosphate + FAD <=> Glycerone phosphate + FADH2 (R00848, EC 1.1.5.3). Catalysed by glycerol-3-phosphate dehydrogenase: glpA (i02_2581), glpD (i02_3875); glycerol-3-phosphate dehydrogenase subunit B: glpB (i02_2582); glycerol-3-phosphate dehydrogenase subunit C: glpC (i02_2583).
- sn-Glycerol 3-phosphate => 1-Acyl-sn-glycerol 3-phosphate. sn-Glycerol 3-phosphate + Acyl-CoA <=> 1-Acyl-sn-glycerol 3-phosphate + CoA (R00851, EC 2.3.1.15). Catalysed by glycerol-3-phosphate O-acyltransferase: plsB (i02_4596).
- sn-Glycerol 3-phosphate => 1-Acyl-sn-glycerol 3-phosphate. Acyl phosphate + sn-Glycerol 3-phosphate <=> 1-Acyl-sn-glycerol 3-phosphate + Orthophosphate (R12241, EC 2.3.1.275). Catalysed by acyl phosphate:glycerol-3-phosphate acyltransferase: ygiH (i02_3504).
- Phosphatidylserine => 2-Acyl-sn-glycero-3-phosphoserine. Phosphatidylserine + H2O <=> 2-Acyl-sn-glycero-3-phosphoserine + Fatty acid (R04034, EC 3.1.1.32). Catalysed by phospholipase A1/A2: pldA.
- Ethanolamine <=> Acetaldehyde. Ethanolamine <=> Acetaldehyde + Ammonia (R00749, EC 4.3.1.7). Catalysed by ethanolamine ammonia-lyase large subunit: eutB (i02_2772); ethanolamine ammonia-lyase small subunit: eutC (i02_2771); ethanolamine utilization protein EutA: eutA (i02_2773).
- Phosphatidylethanolamine => 1-Acyl-sn-glycero-3-phosphoethanolamine. Phosphatidylethanolamine + H2O <=> 1-Acyl-sn-glycero-3-phosphoethanolamine + Fatty acid (R02053, EC 3.1.1.4). Catalysed by phospholipase A1/A2: pldA.
- sn-Glycero-3-phosphoethanolamine => Ethanolamine + sn-Glycerol 3-phosphate. sn-Glycero-3-phosphoethanolamine + H2O <=> Ethanolamine + sn-Glycerol 3-phosphate (R01470, EC 3.1.4.46). Catalysed by glycerophosphoryl diester phosphodiesterase: glpQ, ugpQ.
- Phosphatidylethanolamine => 2-Acyl-sn-glycero-3-phosphoethanolamine. Phosphatidylethanolamine + H2O <=> 2-Acyl-sn-glycero-3-phosphoethanolamine + Fatty acid (R02054, EC 3.1.1.32). Catalysed by phospholipase A1/A2: pldA.
- 2-Acyl-sn-glycero-3-phosphoethanolamine => Phosphatidylethanolamine. Acyl-[acyl-carrier protein] + 2-Acyl-sn-glycero-3-phosphoethanolamine <=> Acyl-carrier protein + Phosphatidylethanolamine (R04864, EC 2.3.1.40). Catalysed by acyl-[acyl-carrier-protein]-phospholipid O-acyltransferase / long-chain-fatty-acid--[acyl-carrier-protein] ligase: aas (i02_3152).
- CDP-diacylglycerol => Phosphatidate. CDP-diacylglycerol + H2O <=> CMP + Phosphatidate (R01797, EC 3.6.1.26). Catalysed by CDP-diacylglycerol pyrophosphatase: cdh (i02_4463).
- CDP-diacylglycerol => Phosphatidylglycerophosphate. CDP-diacylglycerol + sn-Glycerol 3-phosphate <=> CMP + Phosphatidylglycerophosphate (R01801, EC 2.7.8.5). Catalysed by CDP-diacylglycerol---glycerol-3-phosphate 3-phosphatidyltransferase: pgsA (i02_2141).
- Phosphatidylglycerophosphate => Phosphatidylglycerol. Phosphatidylglycerophosphate + H2O <=> Phosphatidylglycerol + Orthophosphate (R02029, EC 3.1.3.27). Catalysed by phosphatidylglycerophosphatase A: pgpA (i02_0510); phosphatidylglycerophosphatase B: pgpB (i02_1577); phosphatidylglycerophosphatase C: yfhB (i02_2878).
- Phosphatidylglycerol => Cardiolipin. 2 Phosphatidylglycerol <=> Cardiolipin + Glycerol (R07390, EC 2.7.8.-). Catalysed by cardiolipin synthase A/B: ybhO (i02_0838), cls (i02_1546).
- Phosphatidylglycerol => Cardiolipin. Phosphatidylglycerol + Phosphatidylethanolamine <=> Cardiolipin + Ethanolamine (R11062, EC 2.7.8.-). Catalysed by cardiolipin synthase C: ymdC (i02_1196).

## Other genes on the map
- pldB (i02_4341): lysophospholipase L2 [K01048; EC 3.1.1.5]

This pathway is Glycerophospholipid metabolism - Escherichia coli clone D i2.
KEGG pathway eld00564
Class: Metabolism > Lipid metabolism

## Modules complete in this genome
- Phosphatidylethanolamine (PE) biosynthesis, PA => PS => PE (M00093)
